Pathway: Pantothenate and CoA biosynthesis - Klebsiella pneumoniae Kp52.145
KEGG pathway kpnk00770
Organism: Klebsiella pneumoniae Kp52.145 (Prokaryotes > Bacteria > Enterobacteria > Klebsiella)
Projected from a reference pathway through KEGG orthologs, so not all of it need apply to this organism.
Class: Metabolism > Metabolism of cofactors and vitamins

## Pantothenate biosynthesis, valine/L-aspartate => pantothenate (module M00119, complete in this genome)
Step 1: L-Valine <=> 3-Methyl-2-oxobutanoic acid. L-Valine + 2-Oxoglutarate <=> 3-Methyl-2-oxobutanoic acid + L-Glutamate (R01214, EC 2.6.1.42). Catalysed by branched-chain amino acid aminotransferase: ilvE (BN49_4590).
Step 2: 3-Methyl-2-oxobutanoic acid => 2-Dehydropantoate. 5,10-Methylenetetrahydrofolate + 3-Methyl-2-oxobutanoic acid + H2O <=> Tetrahydrofolate + 2-Dehydropantoate (R01226, EC 2.1.2.11). Catalysed by 3-methyl-2-oxobutanoate hydroxymethyltransferase: panB (BN49_4199).
Step 3: 2-Dehydropantoate <=> (R)-Pantoate. (R)-Pantoate + NADP+ <=> 2-Dehydropantoate + NADPH + H+ (R02472, EC 1.1.1.169). Catalysed by 2-dehydropantoate 2-reductase: unnamed protein product (BN49_2516), panE2 (BN49_3647), panE (BN49_1352).
Step 4: New starting compound: L-Aspartate => beta-Alanine. L-Aspartate <=> beta-Alanine + CO2 (R00489, EC 4.1.1.11). Catalysed by aspartate 1-decarboxylase: panD (BN49_4201).
Step 5: (R)-Pantoate + beta-Alanine => Pantothenate. ATP + (R)-Pantoate + beta-Alanine <=> AMP + Diphosphate + Pantothenate (R02473, EC 6.3.2.1). Catalysed by pantoate--beta-alanine ligase: panC (BN49_4200).

## Coenzyme A biosynthesis, pantothenate => CoA (module M00120, complete in this genome)
Step 1: Pantothenate => D-4'-Phosphopantothenate. ATP + Pantothenate <=> ADP + D-4'-Phosphopantothenate (R03018, EC 2.7.1.33). Catalysed by type I pantothenate kinase: coaA (BN49_4484).
Step 2: D-4'-Phosphopantothenate => (R)-4'-Phosphopantothenoyl-L-cysteine. CTP + D-4'-Phosphopantothenate + L-Cysteine <=> CMP + Diphosphate + (R)-4'-Phosphopantothenoyl-L-cysteine (R04231, EC 6.3.2.5). Catalysed by phosphopantothenoylcysteine decarboxylase / phosphopantothenate---cysteine ligase: dfp (BN49_0126).
Step 3: (R)-4'-Phosphopantothenoyl-L-cysteine => Pantetheine 4'-phosphate. (R)-4'-Phosphopantothenoyl-L-cysteine <=> Pantetheine 4'-phosphate + CO2 (R03269, EC 4.1.1.36). Catalysed by phosphopantothenoylcysteine decarboxylase / phosphopantothenate---cysteine ligase: dfp.
Step 4: Pantetheine 4'-phosphate <=> Dephospho-CoA. ATP + Pantetheine 4'-phosphate <=> Diphosphate + Dephospho-CoA (R03035, EC 2.7.7.3). Catalysed by pantetheine-phosphate adenylyltransferase: coaD (BN49_0136).
Step 5: Dephospho-CoA => CoA. ATP + Dephospho-CoA <=> ADP + CoA (R00130, EC 2.7.1.24). Catalysed by dephospho-CoA kinase: coaE (BN49_4234).

## Further reactions
* Pantetheine 4'-phosphate <=> Dephospho-CoA. Dephospho-CoA + H2O <=> Pantetheine 4'-phosphate + AMP (R03036, EC 3.6.1.9). Catalysed by nucleoside triphosphate diphosphatase: mazG (BN49_0989).
* CoA + Apo-[acyl-carrier protein] => Acyl-carrier protein + Adenosine 3',5'-bisphosphate. CoA + Apo-[acyl-carrier protein] <=> Adenosine 3',5'-bisphosphate + Acyl-carrier protein (R01625, EC 2.7.8.7, 2.7.8.-). Catalysed by holo-[acyl-carrier protein] synthase: acpS (BN49_4097); 4'-phosphopantetheinyl transferase: clbA (BN49_3630).
* Acyl-carrier protein => Pantetheine 4'-phosphate + Apo-[acyl-carrier protein]. Acyl-carrier protein + H2O <=> Pantetheine 4'-phosphate + Apo-[acyl-carrier protein] (R01623, EC 3.1.4.14). Catalysed by acyl carrier protein phosphodiesterase: acpH (BN49_1329).
* Pyruvate => (S)-2-Acetolactate. (S)-2-Acetolactate + CO2 <=> 2 Pyruvate (R00226, EC 2.2.1.6). Catalysed by acetolactate synthase I/II/III large subunit: unnamed protein product (BN49_1042), budB (BN49_3167), ilvB (BN49_0033), ilvI (BN49_4258), ilvG (BN49_4592); acetolactate synthase I/III small subunit: ilvN (BN49_0034), ilvH (BN49_4257); acetolactate synthase II small subunit: ilvM (BN49_4591).
* (S)-2-Acetolactate => (R)-2,3-Dihydroxy-3-methylbutanoate. (R)-2,3-Dihydroxy-3-methylbutanoate + NADP+ <=> (S)-2-Acetolactate + NADPH + H+ (R04439, EC 1.1.1.86). Catalysed by ketol-acid reductoisomerase: ilvC (BN49_4586).
* (R)-2,3-Dihydroxy-3-methylbutanoate => 3-Methyl-2-oxobutanoic acid. (R)-2,3-Dihydroxy-3-methylbutanoate <=> 3-Methyl-2-oxobutanoic acid + H2O (R04441, EC 4.2.1.9). Catalysed by dihydroxy-acid dehydratase: ilvD (BN49_4589).
* Pantetheine => Pantetheine 4'-phosphate. ATP + Pantetheine <=> ADP + Pantetheine 4'-phosphate (R02971, EC 2.7.1.33). Catalysed by type I pantothenate kinase: coaA.
* N-((R)-Pantothenoyl)-L-cysteine => (R)-4'-Phosphopantothenoyl-L-cysteine. ATP + N-((R)-Pantothenoyl)-L-cysteine <=> ADP + (R)-4'-Phosphopantothenoyl-L-cysteine (R04391, EC 2.7.1.33). Catalysed by type I pantothenate kinase: coaA.

## Modules complete in this genome
* Valine/isoleucine biosynthesis, pyruvate => valine / 2-oxobutanoate => isoleucine (M00019)
* Pantothenate biosynthesis, valine/L-aspartate => pantothenate (M00119)
* Coenzyme A biosynthesis, pantothenate => CoA (M00120)
